The Consensus Genome-Scale Metabolic Model of Yeast (hongzhonglu/digital_cell_course): Transport [c, ce]
Organism: Saccharomyces cerevisiae S288C
30 reactions and 5 genes.

1. (1->3)-beta-D-glucan transport
   (1->3)-beta-D-glucan [cell envelope] <-> (1->3)-beta-D-glucan [cytoplasm]

2. choline transport
   choline [cell envelope] <-> choline [cytoplasm]
   Genes: HNM1 or PNS1
   MetaNetX MNXR96693

3. ATP transport, cytoplasm-cell envelope
   ATP [cytoplasm] <-> ATP [cell envelope]
   MetaNetX MNXR96140

4. ADP transport, cytoplasm-cell envelope
   ADP [cytoplasm] <-> ADP [cell envelope]
   MetaNetX MNXR95484

5. H+ transport, cytoplasm-cell envelope
   H+ [cytoplasm] <-> H+ [cell envelope]
   MetaNetX MNXR100765

6. phosphate transport, cytoplasm-cell envelope
   phosphate [cytoplasm] <-> phosphate [cell envelope]
   Genes: PHO87 or PHO90 or PHO84
   MetaNetX MNXR102871

7. palmitate transport, cell envelope-cytoplasm
   palmitate [cell envelope] <-> palmitate [cytoplasm]
   MetaNetX MNXR99101

8. palmitoleate transport, cell envelope-cytoplasm
   palmitoleate [cell envelope] <-> palmitoleate [cytoplasm]

9. stearate transport, cell envelope-cytoplasm
   stearate [cell envelope] <-> stearate [cytoplasm]
   MetaNetX MNXR99109

10. oleate transport, cell envelope-cytoplasm
   oleate [cell envelope] <-> oleate [cytoplasm]
   MetaNetX MNXR99110

11. icosanoyl-CoA transport, cell envelope-cytoplasm
   icosanoyl-CoA [cell envelope] <-> icosanoyl-CoA [cytoplasm]

12. docosanoyl-CoA transport, cell envelope-cytoplasm
   docosanoyl-CoA [cell envelope] <-> docosanoyl-CoA [cytoplasm]

13. tetracosanoyl-CoA transport, cell envelope-cytoplasm
   tetracosanoyl-CoA [cell envelope] <-> tetracosanoyl-CoA [cytoplasm]
   MetaNetX MNXR137463

14. hexacosanoyl-CoA transport, cell envelope-cytoplasm
   hexacosanoyl-CoA [cell envelope] <-> hexacosanoyl-CoA [cytoplasm]
   MetaNetX MNXR124347

15. 1-phosphatidyl-1D-myo-inositol 4,5-bisphosphate (1-16:0, 2-16:1) transport, cell envelope-cytoplasm
   1-phosphatidyl-1D-myo-inositol 4,5-bisphosphate (1-16:0, 2-16:1) [cell envelope] <-> 1-phosphatidyl-1D-myo-inositol 4,5-bisphosphate (1-16:0, 2-16:1) [cytoplasm]

16. 1-phosphatidyl-1D-myo-inositol 4,5-bisphosphate (1-16:1, 2-16:1) transport, cell envelope-cytoplasm
   1-phosphatidyl-1D-myo-inositol 4,5-bisphosphate (1-16:1, 2-16:1) [cell envelope] <-> 1-phosphatidyl-1D-myo-inositol 4,5-bisphosphate (1-16:1, 2-16:1) [cytoplasm]

17. 1-phosphatidyl-1D-myo-inositol 4,5-bisphosphate (1-18:0, 2-16:1) transport, cell envelope-cytoplasm
   1-phosphatidyl-1D-myo-inositol 4,5-bisphosphate (1-18:0, 2-16:1) [cell envelope] <-> 1-phosphatidyl-1D-myo-inositol 4,5-bisphosphate (1-18:0, 2-16:1) [cytoplasm]

18. 1-phosphatidyl-1D-myo-inositol 4,5-bisphosphate (1-18:1, 2-16:1) transport, cell envelope-cytoplasm
   1-phosphatidyl-1D-myo-inositol 4,5-bisphosphate (1-18:1, 2-16:1) [cell envelope] <-> 1-phosphatidyl-1D-myo-inositol 4,5-bisphosphate (1-18:1, 2-16:1) [cytoplasm]

19. 1-phosphatidyl-1D-myo-inositol 4,5-bisphosphate (1-16:0, 2-18:1) transport, cell envelope-cytoplasm
   1-phosphatidyl-1D-myo-inositol 4,5-bisphosphate (1-16:0, 2-18:1) [cell envelope] <-> 1-phosphatidyl-1D-myo-inositol 4,5-bisphosphate (1-16:0, 2-18:1) [cytoplasm]

20. 1-phosphatidyl-1D-myo-inositol 4,5-bisphosphate (1-16:1, 2-18:1) transport, cell envelope-cytoplasm
   1-phosphatidyl-1D-myo-inositol 4,5-bisphosphate (1-16:1, 2-18:1) [cell envelope] <-> 1-phosphatidyl-1D-myo-inositol 4,5-bisphosphate (1-16:1, 2-18:1) [cytoplasm]

21. 1-phosphatidyl-1D-myo-inositol 4,5-bisphosphate (1-18:0, 2-18:1) transport, cell envelope-cytoplasm
   1-phosphatidyl-1D-myo-inositol 4,5-bisphosphate (1-18:0, 2-18:1) [cell envelope] <-> 1-phosphatidyl-1D-myo-inositol 4,5-bisphosphate (1-18:0, 2-18:1) [cytoplasm]

22. 1-phosphatidyl-1D-myo-inositol 4,5-bisphosphate (1-18:1, 2-18:1) transport, cell envelope-cytoplasm
   1-phosphatidyl-1D-myo-inositol 4,5-bisphosphate (1-18:1, 2-18:1) [cell envelope] <-> 1-phosphatidyl-1D-myo-inositol 4,5-bisphosphate (1-18:1, 2-18:1) [cytoplasm]

23. 1-phosphatidyl-1D-myo-inositol 4-phosphate (1-16:0, 2-16:1) transport, cell envelope-cytoplasm
   1-phosphatidyl-1D-myo-inositol 4-phosphate (1-16:0, 2-16:1) [cell envelope] <-> 1-phosphatidyl-1D-myo-inositol 4-phosphate (1-16:0, 2-16:1) [cytoplasm]

24. 1-phosphatidyl-1D-myo-inositol 4-phosphate (1-16:1, 2-16:1) transport, cell envelope-cytoplasm
   1-phosphatidyl-1D-myo-inositol 4-phosphate (1-16:1, 2-16:1) [cell envelope] <-> 1-phosphatidyl-1D-myo-inositol 4-phosphate (1-16:1, 2-16:1) [cytoplasm]

25. 1-phosphatidyl-1D-myo-inositol 4-phosphate (1-18:0, 2-16:1) transport, cell envelope-cytoplasm
   1-phosphatidyl-1D-myo-inositol 4-phosphate (1-18:0, 2-16:1) [cell envelope] <-> 1-phosphatidyl-1D-myo-inositol 4-phosphate (1-18:0, 2-16:1) [cytoplasm]

26. 1-phosphatidyl-1D-myo-inositol 4-phosphate (1-18:1, 2-16:1) transport, cell envelope-cytoplasm
   1-phosphatidyl-1D-myo-inositol 4-phosphate (1-18:1, 2-16:1) [cell envelope] <-> 1-phosphatidyl-1D-myo-inositol 4-phosphate (1-18:1, 2-16:1) [cytoplasm]

27. 1-phosphatidyl-1D-myo-inositol 4-phosphate (1-16:0, 2-18:1) transport, cell envelope-cytoplasm
   1-phosphatidyl-1D-myo-inositol 4-phosphate (1-16:0, 2-18:1) [cell envelope] <-> 1-phosphatidyl-1D-myo-inositol 4-phosphate (1-16:0, 2-18:1) [cytoplasm]

28. 1-phosphatidyl-1D-myo-inositol 4-phosphate (1-16:1, 2-18:1) transport, cell envelope-cytoplasm
   1-phosphatidyl-1D-myo-inositol 4-phosphate (1-16:1, 2-18:1) [cell envelope] <-> 1-phosphatidyl-1D-myo-inositol 4-phosphate (1-16:1, 2-18:1) [cytoplasm]

29. 1-phosphatidyl-1D-myo-inositol 4-phosphate (1-18:0, 2-18:1) transport, cell envelope-cytoplasm
   1-phosphatidyl-1D-myo-inositol 4-phosphate (1-18:0, 2-18:1) [cell envelope] <-> 1-phosphatidyl-1D-myo-inositol 4-phosphate (1-18:0, 2-18:1) [cytoplasm]

30. 1-phosphatidyl-1D-myo-inositol 4-phosphate (1-18:1, 2-18:1) transport, cell envelope-cytoplasm
   1-phosphatidyl-1D-myo-inositol 4-phosphate (1-18:1, 2-18:1) [cell envelope] <-> 1-phosphatidyl-1D-myo-inositol 4-phosphate (1-18:1, 2-18:1) [cytoplasm]

Genes: HNM1, PNS1, PHO87, PHO90, PHO84